AGORA2 Bacillus atrophaeus C89: Glycine, serine, alanine, and threonine metabolism
Organism: Bacillus atrophaeus C89
26 reactions and 35 genes.

1. O3-Acetyl-L-serine acetate-lyase (adding 3,4-dihydroxypyridin-1-yl) (ALSAR)
   3,4-Dihydroxypyridine + O-Acetyl-L-serine <-> 3-(3,4-Dihydroxypyridin-1-yl)-L-alanine + Acetate + 2 H+  (cytosol)
   Genes: UY9_RS08060

2. aspartate kinase, irreversible (ASPKi)
   L-aspartate + ATP -> 4-Phospho-L-aspartate + ADP  (cytosol)
   Genes: 334727.3.270.peg or 334727.3.3203.peg or 334727.3.4052.peg

3. aspartate-semialdehyde dehydrogenase (ASAD), EC 1.2.1.11
   L-Aspartate 4-semialdehyde + NADP+ + phosphate <-> 4-Phospho-L-aspartate + H+ + NADPH  (cytosol)
   Genes: 334727.3.4053_2.peg
   MetaNetX MNXR832

4. choline dehydrogenase (CHOLD), EC 1.1.1.-, 1.1.1.1
   Choline + NAD+ -> betaine aldehyde + H+ + NADH  (cytosol)
   Genes: WP_003327219.1 or WP_003326009.1 or WP_003327856.1 or UY9_RS05655 or WP_003327930.1
   Rhea 33054; KEGG R08557; MetaNetX MNXR96697

5. betaine-aldehyde dehydrogenase (BETALDHx), EC 1.2.1.8
   betaine aldehyde + H2O + NAD+ -> glycine betaine + 2 H+ + NADH  (cytosol)
   Genes: UY9_RS10850
   Rhea 15308; KEGG R02565; MetaNetX MNXR96237

6. betaine-aldehyde dehydrogenase (BETALDHy), EC 1.2.1.8
   betaine aldehyde + H2O + NADP+ -> glycine betaine + 2 H+ + NADPH  (cytosol)
   Genes: UY9_RS10850
   Rhea 30070; KEGG R02566; MetaNetX MNXR96238

7. homoserine dehydrogenase (NADH) (HSDx), EC 1.1.1.3
   L-homoserine + NAD+ <-> L-Aspartate 4-semialdehyde + H+ + NADH  (cytosol)
   Genes: 334727.3.2173.peg
   MetaNetX MNXR3044

8. homoserine dehydrogenase (NADPH) (HSDy), EC 1.1.1.3
   L-homoserine + NADP+ <-> L-Aspartate 4-semialdehyde + H+ + NADPH  (cytosol)
   Genes: 334727.3.2173.peg
   MetaNetX MNXR3045

9. homoserine kinase (HSK), EC 2.7.1.39
   ATP + L-homoserine -> ADP + H+ + O-phosphonato-L-homoserine(2-)  (cytosol)
   Genes: 334727.3.2175_6.peg or 334727.3.3571_6.peg
   Rhea 13988; KEGG R01771; MetaNetX MNXR100737

10. Threonine Synthase (THRS), EC 4.2.3.1
   H2O + O-phosphonato-L-homoserine(2-) -> phosphate + L-threonine  (cytosol)
   Genes: 334727.3.1169.peg or 334727.3.2174.peg
   KEGG R01466; MetaNetX MNXR104846

11. L-threonine dehydrogenase (THRD), EC 1.1.1.103
   NAD+ + L-threonine -> L-2-amino-3-oxobutanoic acid + H+ + NADH  (cytosol)
   Genes: 334727.3.4027.peg
   MetaNetX MNXR69968

12. glycine C-acetyltransferase (GLYAT), EC 2.3.1.29
   Acetyl-CoA + Glycine <-> L-2-amino-3-oxobutanoic acid + CoA  (cytosol)
   Genes: 334727.3.4026_4.peg
   MetaNetX MNXR69171

13. L-Threonine Deaminase (THRD_L), EC 4.3.1.19
   L-threonine -> 2-Oxobutanoate + Ammonium  (cytosol)
   Genes: 334727.3.927_3.peg
   KEGG R00996; MetaNetX MNXR104714

14. 3-Phospho-D-glycerateNAD+ 2-oxidoreductase (PGCDr), EC 1.1.1.95
   3-Phospho-D-glycerate + NAD+ <-> 3-phosphonatooxypyruvate(3-) + H+ + NADH  (cytosol)
   Genes: 334727.3.789.peg
   MetaNetX MNXR4184

15. Phosphoserine Transaminase (PSERT), EC 2.6.1.52
   3-phosphonatooxypyruvate(3-) + L-glutamate -> 2-Oxoglutarate + O-Phospho-L-serine  (cytosol)
   Genes: 334727.3.2795_2.peg
   Rhea 14332; KEGG R04173; MetaNetX MNXR103225

16. Phosphoserine Phosphatase (L-Serine) (PSP_L), EC 3.1.3.3
   H2O + O-Phospho-L-serine -> phosphate + L-serine  (cytosol)
   Genes: 334727.3.3311_9.peg
   Rhea 21211; KEGG R00582; MetaNetX MNXR103260

17. L-Serine hydro-lyase (adding homocysteine) (CYSTS2)
   Hydrogen sulfide + L-serine -> L-cysteine + H2O  (cytosol)
   Genes: UY9_RS01905
   MetaNetX MNXR35532

18. glycine hydroxymethyltransferase (GHMT2)
   L-serine + 5,6,7,8-Tetrahydrofolate -> Glycine + H2O + 5,10-Methylenetetrahydrofolate  (cytosol)
   Genes: 334727.3.1669.peg

19. glycine-cleavage complex (GCCa), EC 1.4.4.2
   Glycine + H+ + Lipoylprotein -> S-Aminomethyldihydrolipoylprotein + CO2  (cytosol)
   Genes: UY9_RS02640 or UY9_RS02635
   MetaNetX MNXR55549

20. glycine cleavage complex (GCCb), EC 2.1.2.10
   S-Aminomethyldihydrolipoylprotein + 5,6,7,8-Tetrahydrofolate -> Dihydrolipolprotein + 5,10-Methylenetetrahydrofolate + Ammonium  (cytosol)
   Genes: (UY9_RS02630 and UY9_RS09915) or (UY9_RS17000 or WP_003328465.1)
   MetaNetX MNXR82977

21. glycine-cleavage complex (GCCc), EC 1.8.1.4
   Dihydrolipolprotein + NAD+ -> H+ + Lipoylprotein + NADH  (cytosol)
   Genes: (UY9_RS09915 and unknown gene) or (UY9_RS02640 and UY9_RS02635 and UY9_RS09915)
   MetaNetX MNXR2572

22. serine-pyruvate aminotransferase (SPTc), EC 2.6.1.51
   Pyruvate + L-serine <-> L-alanine + 3-hydroxypyruvate  (cytosol)
   Genes: UY9_RS10050 and UY9_RS10050
   KEGG R00585; MetaNetX MNXR104504

23. glycerate dehydrogenase (GLYD), EC 1.1.1.29
   H+ + 3-hydroxypyruvate + NADH <-> D-glycerate + NAD+  (cytosol)
   Genes: (UY9_RS09030 or UY9_RS04940) or UY9_RS09030 or (UY9_RS09030 or UY9_RS04940)
   MetaNetX MNXR2769

24. Glycerate dehydrogenase (NADP) (GLYDy), EC 1.1.1.79, 1.1.1.81
   H+ + 3-hydroxypyruvate + NADPH <-> D-glycerate + NADP+  (cytosol)
   Genes: (UY9_RS04940 or UY9_RS09030) or (UY9_RS04940 or UY9_RS09030)
   MetaNetX MNXR3016

25. phosphoserine phosphatase (d_Serine) (PSP_D), EC 3.1.3.3
   H2O + D-O-Phosphoserine -> phosphate + D-serine  (cytosol)
   Genes: UY9_RS15640
   MetaNetX MNXR4485

26. d_Serine deaminase (SERD_D), EC 4.3.1.18
   D-serine -> Ammonium + Pyruvate  (cytosol)
   Genes: UY9_RS03035
   MetaNetX MNXR84189

Genes: UY9_RS08060, 334727.3.4053_2.peg, 334727.3.270.peg, 334727.3.3203.peg, 334727.3.4052.peg, UY9_RS10850, WP_003327219.1, WP_003326009.1, WP_003327856.1, UY9_RS05655, WP_003327930.1, UY9_RS01905, UY9_RS02640, UY9_RS02635, UY9_RS02630, UY9_RS09915, UY9_RS17000, WP_003328465.1, 334727.3.1669.peg, 334727.3.4026_4.peg, UY9_RS09030, UY9_RS04940, 334727.3.2173.peg, 334727.3.2175_6.peg, 334727.3.3571_6.peg, 334727.3.789.peg, 334727.3.2795_2.peg, UY9_RS15640, 334727.3.3311_9.peg, UY9_RS03035, UY9_RS10050, 334727.3.4027.peg, 334727.3.927_3.peg, 334727.3.1169.peg, 334727.3.2174.peg